Purine catabolism in Lactobacillus amylovorus GRL 1112
Subsystem of AGORA 1.03 Lactobacillus amylovorus GRL 1112, a genome-scale metabolic model of Lactobacillus amylovorus GRL 1112. It holds 6 reactions and 8 genes.

- 5-amino-1-(5-phospho-D-ribosyl)imidazole-4-carboxylate + H+ -> 5-amino-1-(5-phospho-D-ribosyl)imidazole + CO2 in the cytosol. 5aizc decarboxylase, encoded by (g.3001.peg.746 and g.3001.peg.20) or g.3001.peg.746 or g.3001.peg.20.
- Adenosine + H2O + H+ -> Inosine + Ammonium in the cytosol. Adenosine Deaminase (EC 3.5.4.4), encoded by g.3001.peg.353.
- Adenosine + H2O -> Adenine + D-ribose in the cytosol. adenosine hydrolase (EC 3.2.2.1, 3.2.2.7, 3.2.2.8), encoded by g.3001.peg.2019 or g.3001.peg.1651.
- Guanine + H2O + H+ -> Ammonium + Xanthine in the cytosol. Guanine Deaminase (EC 3.5.4.3), encoded by g.3001.peg.353.
- Diphosphate + Xanthosine 5-phosphate <-> 5-Phospho-alpha-D-ribose 1-diphosphate + Xanthine in the cytosol. Xanthine phosphoribosyltransferase, reversible, encoded by (g.3001.peg.1497 or g.3001.peg.368) or g.3001.peg.1300.
- H2O + IMP -> Inosine + phosphate in the cytosol. 5-Nucleotidase (IMP) (EC 3.1.3.5, 3.1.3.99), no gene assigned.